Membrane Lipid Metabolism in Escherichia coli (genome 562.28698)
Subsystem of BiGGr 562_28698, a genome-scale metabolic model of Escherichia coli (genome 562.28698). It holds 43 reactions and 16 genes.
The model file names no subsystems; reactions are grouped by the subsystem or pathway that their identifiers have in BiGG, VMH, KEGG or MetaCyc, so a group may be only a fragment of its pathway.

1. Acyl-CoA dehydrogenase (octadecanoyl-CoA)
   FAD + stearoyl-CoA(4-) <=> FADH2(2-) + trans-2-octadecenoyl-CoA(4-)  (cytosol)
   Genes: NGEAGJBI_02127

2. Acyl-CoA dehydrogenase (hexadecanoyl-CoA)
   FAD + palmitoyl-CoA(4-) <=> FADH2(2-) + (E)-hexadec-2-enoyl-CoA(4-)  (cytosol)
   Genes: NGEAGJBI_02127

3. Acyl-CoA dehydrogenase (dodecanoyl-CoA)
   FAD + lauroyl-CoA(4-) <=> trans-dodec-2-enoyl-CoA(4-) + FADH2(2-)  (cytosol)
   Genes: NGEAGJBI_02127

4. 3-hydroxyacyl-CoA dehydratase (3-hydroxydodecanoyl-CoA), EC 4.2.1.17, 4.2.1.74
   (S)-3-hydroxylauroyl-CoA(4-) <=> trans-dodec-2-enoyl-CoA(4-) + H2O  (cytosol)
   Genes: NGEAGJBI_04829 or NGEAGJBI_00934

5. Acyl-CoA dehydrogenase (octanoyl-CoA)
   FAD + octanoyl-CoA(4-) <=> FADH2(2-) + trans-oct-2-enoyl-CoA(4-)  (cytosol)
   Genes: NGEAGJBI_02127

6. Acyl-CoA dehydrogenase (hexanoyl-CoA)
   FAD + hexanoyl-CoA(4-) <=> FADH2(2-) + trans-hex-2-enoyl-CoA(4-)  (cytosol)
   Genes: NGEAGJBI_02127

7. Acyl-CoA dehydrogenase (decanoyl-CoA)
   FAD + decanoyl-CoA(4-) <=> trans-dec-2-enoyl-CoA(4-) + FADH2(2-)  (cytosol)
   Genes: NGEAGJBI_02127

8. 3-hydroxyacyl-CoA dehydratase (3-hydroxydecanoyl-CoA), EC 4.2.1.17, 4.2.1.74
   (S)-3-hydroxydecanoyl-CoA(4-) <=> trans-dec-2-enoyl-CoA(4-) + H2O  (cytosol)
   Genes: NGEAGJBI_04829 or NGEAGJBI_00934

9. Acyl-CoA dehydrogenase (tetradecanoyl-CoA)
   FAD + myristoyl-CoA(4-) <=> FADH2(2-) + trans-tetradec-2-enoyl-CoA(4-)  (cytosol)
   Genes: NGEAGJBI_02127

10. Acyl-CoA dehydrogenase (butanoyl-CoA)
   crotonoyl-CoA(4-) + FADH2(2-) => FAD + butyryl-CoA(4-)  (cytosol)
   Genes: NGEAGJBI_04005

11. acetyl-CoA C-acyltransferase (butanoyl-CoA) (r), EC 2.3.1.16, 2.3.1.9
   acetyl-CoA(4-) + butyryl-CoA(4-) <=> 3-oxohexanoyl-CoA(4-) + coenzyme A(4-)  (cytosol)
   Genes: NGEAGJBI_04830 or NGEAGJBI_00935

12. 3-hydroxyacyl-CoA dehydrogenase (3-oxohexanoyl-CoA), EC 1.1.1.211, 1.1.1.35
   3-oxohexanoyl-CoA(4-) + hydron + NADH(2-) <=> (S)-3-hydroxyhexanoyl-CoA(4-) + NAD(1-)  (cytosol)
   Genes: NGEAGJBI_00934 or NGEAGJBI_04829

13. 3-hydroxyacyl-CoA dehydratase (3-hydroxyhexanoyl-CoA), EC 4.2.1.17, 4.2.1.74
   (S)-3-hydroxyhexanoyl-CoA(4-) <=> H2O + trans-hex-2-enoyl-CoA(4-)  (cytosol)
   Genes: NGEAGJBI_04829 or NGEAGJBI_00934

14. 3-hydroxyacyl-CoA dehydrogenase (3-oxotetradecanoyl-CoA), EC 1.1.1.211, 1.1.1.35
   3-oxotetradecanoyl-CoA(4-) + hydron + NADH(2-) <=> (S)-3-hydroxytetradecanoyl-CoA(4-) + NAD(1-)  (cytosol)
   Genes: NGEAGJBI_00934 or NGEAGJBI_04829

15. 3-hydroxyacyl-CoA dehydratase (3-hydroxytetradecanoyl-CoA), EC 4.2.1.17, 4.2.1.74
   (S)-3-hydroxytetradecanoyl-CoA(4-) <=> H2O + trans-tetradec-2-enoyl-CoA(4-)  (cytosol)
   Genes: NGEAGJBI_04829 or NGEAGJBI_00934

16. 3-cis-2-trans-enoyl-CoA isomerase, EC 5.3.3.8
   (9Z)-myristoleoyl-CoA(4-) <=> trans-tetradec-2-enoyl-CoA(4-)  (cytosol)
   Genes: NGEAGJBI_00934

17. 3-hydroxyacyl-CoA dehydrogenase (3-oxodecanoyl-CoA), EC 1.1.1.211, 1.1.1.35
   3-oxodecanoyl-CoA(4-) + hydron + NADH(2-) <=> (S)-3-hydroxydecanoyl-CoA(4-) + NAD(1-)  (cytosol)
   Genes: NGEAGJBI_00934 or NGEAGJBI_04829

18. 3-hydroxyacyl-CoA dehydrogenase (3-oxododecanoyl-CoA), EC 1.1.1.211, 1.1.1.35
   3-oxolauroyl-CoA(4-) + hydron + NADH(2-) <=> (S)-3-hydroxylauroyl-CoA(4-) + NAD(1-)  (cytosol)
   Genes: NGEAGJBI_00934 or NGEAGJBI_04829

19. 3-hydroxyacyl-CoA dehydrogenase (3-oxohexadecanoyl-CoA), EC 1.1.1.211, 1.1.1.35
   3-oxopalmitoyl-CoA(4-) + hydron + NADH(2-) <=> (S)-3-hydroxypalmitoyl-CoA(4-) + NAD(1-)  (cytosol)
   Genes: NGEAGJBI_04829 or NGEAGJBI_00934

20. 3-hydroxyacyl-CoA dehydratase (3-hydroxyhexadecanoyl-CoA), EC 4.2.1.17, 4.2.1.74
   (S)-3-hydroxypalmitoyl-CoA(4-) <=> H2O + (E)-hexadec-2-enoyl-CoA(4-)  (cytosol)
   Genes: NGEAGJBI_04829 or NGEAGJBI_00934

21. 3-cis-2-trans-enoyl-CoA isomerase, EC 5.3.3.8
   palmitoleoyl-CoA(4-) <=> (E)-hexadec-2-enoyl-CoA(4-)  (cytosol)
   Genes: NGEAGJBI_00934

22. 3-hydroxyacyl-CoA dehydrogenase (acetoacetyl-CoA), EC 1.1.1.35
   acetoacetyl-CoA(4-) + hydron + NADH(2-) <=> (S)-3-hydroxybutanoyl-CoA(4-) + NAD(1-)  (cytosol)
   Genes: NGEAGJBI_00934 or NGEAGJBI_04829

23. 3-hydroxyacyl-CoA dehydratase (3-hydroxybutanoyl-CoA), EC 4.2.1.150, 4.2.1.17, 4.2.1.55
   (S)-3-hydroxybutanoyl-CoA(4-) <=> crotonoyl-CoA(4-) + H2O  (cytosol)
   Genes: NGEAGJBI_04829 or NGEAGJBI_00934

24. 3-hydroxyacyl-CoA dehydrogenase (3-oxooctanoyl-CoA), EC 1.1.1.211, 1.1.1.35
   3-oxooctanoyl-CoA(4-) + hydron + NADH(2-) <=> (S)-3-hydroxyoctanoyl-CoA(4-) + NAD(1-)  (cytosol)
   Genes: NGEAGJBI_00934 or NGEAGJBI_04829

25. 3-hydroxyacyl-CoA dehydratase (3-hydroxyoctanoyl-CoA), EC 4.2.1.17, 4.2.1.74
   (S)-3-hydroxyoctanoyl-CoA(4-) <=> H2O + trans-oct-2-enoyl-CoA(4-)  (cytosol)
   Genes: NGEAGJBI_04829 or NGEAGJBI_00934

26. 3-hydroxyacyl-CoA dehydrogenase (3-oxooctadecanoyl-CoA), peroxisomal, EC 1.1.1.35
   3-oxooctadecanoyl-CoA(4-) + hydron + NADH(2-) <=> (3S)-3-hydroxyoctadecanoyl-CoA(4-) + NAD(1-)  (cytosol)
   Genes: NGEAGJBI_00934 or NGEAGJBI_04829

27. 3-hydroxyacyl-CoA dehydratase (3-hydroxyoctadecanoyl-CoA), EC 4.2.1.134, 4.2.1.17
   (3S)-3-hydroxyoctadecanoyl-CoA(4-) <=> H2O + trans-2-octadecenoyl-CoA(4-)  (cytosol)
   Genes: NGEAGJBI_04829 or NGEAGJBI_00934

28. 3-cis-2-trans-enoyl-CoA isomerase, EC 5.3.3.8
   oleoyl-CoA(4-) <=> trans-2-octadecenoyl-CoA(4-)  (cytosol)
   Genes: NGEAGJBI_00934

29. Malonyl-CoA-ACP transacylase
   Acyl carrier protein + malonyl-CoA(5-) <=> Malonyl-[acyl-carrier protein] + coenzyme A(4-)  (cytosol)
   Genes: NGEAGJBI_03145 and NGEAGJBI_03143

30. Beta-ketoacyl-ACP synthase
   Acetyl-ACP + Malonyl-[acyl-carrier protein] + hydron => Acyl carrier protein + Acetoacetyl-ACP + CO2  (cytosol)
   Genes: NGEAGJBI_04811 or NGEAGJBI_03146

31. Acetyl-CoA ACP transacylase
   Acyl carrier protein + acetyl-CoA(4-) <=> Acetyl-ACP + coenzyme A(4-)  (cytosol)
   Genes: NGEAGJBI_03145 and NGEAGJBI_03142

32. acetyl-CoA C-acyltransferase (tetradecanoyl-CoA) (r)
   acetyl-CoA(4-) + myristoyl-CoA(4-) <=> 3-oxopalmitoyl-CoA(4-) + coenzyme A(4-)  (cytosol)
   Genes: NGEAGJBI_04830 or NGEAGJBI_00935

33. acetyl-CoA C-acyltransferase (hexanoyl-CoA) (r), EC 2.3.1.9
   acetyl-CoA(4-) + hexanoyl-CoA(4-) <=> 3-oxooctanoyl-CoA(4-) + coenzyme A(4-)  (cytosol)
   Genes: NGEAGJBI_04830 or NGEAGJBI_00935

34. acetyl-CoA C-acyltransferase (octanoyl-CoA) (r), EC 2.3.1.16, 2.3.1.9
   acetyl-CoA(4-) + octanoyl-CoA(4-) <=> 3-oxodecanoyl-CoA(4-) + coenzyme A(4-)  (cytosol)
   Genes: NGEAGJBI_04830 or NGEAGJBI_00935

35. acetyl-CoA C-acyltransferase (decanoyl-CoA) (r), EC 2.3.1.9
   acetyl-CoA(4-) + decanoyl-CoA(4-) <=> 3-oxolauroyl-CoA(4-) + coenzyme A(4-)  (cytosol)
   Genes: NGEAGJBI_00935 or NGEAGJBI_04830

36. acetyl-CoA C-acyltransferase (dodecanoyl-CoA) (r)
   acetyl-CoA(4-) + lauroyl-CoA(4-) <=> 3-oxotetradecanoyl-CoA(4-) + coenzyme A(4-)  (cytosol)
   Genes: NGEAGJBI_04830 or NGEAGJBI_00935

37. acetyl-CoA C-acetyltransferase, EC 2.3.1.9
   2 acetyl-CoA(4-) <=> acetoacetyl-CoA(4-) + coenzyme A(4-)  (cytosol)
   Genes: NGEAGJBI_04830 or NGEAGJBI_00935

38. acetyl-CoA acyltransferase (hexadecanoyl-CoA), (r)
   3-oxooctadecanoyl-CoA(4-) + coenzyme A(4-) <=> acetyl-CoA(4-) + palmitoyl-CoA(4-)  (cytosol)
   Genes: NGEAGJBI_04830 or NGEAGJBI_00935

39. acetyl-CoA carboxylase, EC 6.4.1.2
   acetyl-CoA(4-) + ATP(4-) + hydrogencarbonate => ADP(3-) + hydron + malonyl-CoA(5-) + phosphate  (cytosol)
   Genes: NGEAGJBI_04804 and NGEAGJBI_00541 and NGEAGJBI_00542 and NGEAGJBI_02079

40. Malonyl-ACP decarboxylase
   Malonyl-[acyl-carrier protein] + hydron => Acetyl-ACP + CO2  (cytosol)
   Genes: NGEAGJBI_04811

41. Beta-ketoacyl-ACP synthase (2)
   Malonyl-[acyl-carrier protein] + acetyl-CoA(4-) + hydron => Acetoacetyl-ACP + CO2 + coenzyme A(4-)  (cytosol)
   Genes: NGEAGJBI_03142

42. acetyl-CoA:oxalate CoA-transferase
   acetyl-CoA(4-) + oxalate(2-) <=> acetate + oxalyl-CoA(5-)  (cytosol)
   Genes: NGEAGJBI_04850

43. Acyl-CoA dehydrogenase (butanoyl-CoA)
   FAD + butyryl-CoA(4-) => crotonoyl-CoA(4-) + FADH2(2-)  (cytosol)
   Genes: NGEAGJBI_02127